Iron uptake and metabolism in an organism or community that the file does not name
Subsystem of bin_101 (msysbio/microbetag), a genome-scale metabolic model of an organism or community that the file does not name. It holds 5 reactions and 2 genes.
The model file names no subsystems; reactions are grouped by the subsystem or pathway that their identifiers have in BiGG, VMH, KEGG or MetaCyc, so a group may be only a fragment of its pathway.

reaction | equation | compartment | EC | gene rule | PMID
Iron transport from ferric dicitrate via ABC system  periplasm | ATP [cytosol] + Fe(III)dicitrate [periplasm] + H2O [cytosol] => ADP [cytosol] + Fe(III)dicitrate [cytosol] + H+ [cytosol] + Phosphate [cytosol] | several | - | c_000000001749_65834_66601__ | -
Ferrypioverdine  Pputida specific  Ton dependent transport | Ferrypyoverdine P putida KT2440 specific [extracellular space] + H+ [periplasm] => Ferrypyoverdine P putida KT2440 specific [periplasm] + H+ [cytosol] | several | - | - | -
Ferrypyoverdine  dissociation reduction  Pputida specific | 2 Ferrypyoverdine P putida KT2440 specific + Reduced pyrroloquinoline-quinone <=> 2 Fe2+ + 2 H+ + Pyrroloquinoline-quinone + 2 Pyoverdine P putida specific | periplasm | - | - | -
Pyoverdine export system | ATP [cytosol] + H2O [cytosol] + Pyoverdine P putida specific [periplasm] => ADP [cytosol] + H+ [cytosol] + Phosphate [cytosol] + Pyoverdine P putida specific [extracellular space] | several | - | c_000000035896_8780_9523__ | -
Ferripyoverdine complex formation  P putida KT2440 specific | Iron (Fe3+) + Pyoverdine P putida specific <=> Ferrypyoverdine P putida KT2440 specific | extracellular space | - | none (spontaneous) | -

Genes: c_000000001749_65834_66601__, c_000000035896_8780_9523__